Metabolic pathways - Aspergillus clavatus (part 5 of 10)
KEGG pathway act01100
Organism: Aspergillus clavatus (Eukaryotes > Fungi > Ascomycetes > Eurotiomycetes)
Derived from the reference map by orthology, which does not show that the pathway is active here.

[Riboflavin biosynthesis, fungi, GTP => riboflavin/FMN/FAD (module M00911, partly present)]
Step 2: 2,5-Diamino-6-(5-phospho-D-ribosylamino)pyrimidin-4(3H)-one => 2,5-Diamino-6-(5-phospho-D-ribitylamino)pyrimidin-4(3H)-one. 2,5-Diamino-6-(5-phospho-D-ribosylamino)pyrimidin-4(3H)-one + NADH + H+ <=> 2,5-Diamino-6-(5-phospho-D-ribitylamino)pyrimidin-4(3H)-one + NAD+ (R09375, EC 1.1.1.302). Catalysed by 2,5-diamino-6-(ribosylamino)-4(3H)-pyrimidinone 5'-phosphate reductase: ACLA_053610, ACLA_064060. Alternatively: 2,5-Diamino-6-(5-phospho-D-ribosylamino)pyrimidin-4(3H)-one + NADPH + H+ <=> 2,5-Diamino-6-(5-phospho-D-ribitylamino)pyrimidin-4(3H)-one + NADP+ (R09376, EC 1.1.1.302). Catalysed by 2,5-diamino-6-(ribosylamino)-4(3H)-pyrimidinone 5'-phosphate reductase: ACLA_053610, ACLA_064060.
Step 3: 2,5-Diamino-6-(5-phospho-D-ribitylamino)pyrimidin-4(3H)-one <=> 5-Amino-6-(5'-phospho-D-ribitylamino)uracil. Reaction R09377. No gene is listed for this step.
Step 4: 5-Amino-6-(5'-phospho-D-ribitylamino)uracil <=> 5-Amino-6-(1-D-ribitylamino)uracil. Reaction R07280. No gene is listed for this step.
Step 5: New starting compound: D-Ribulose 5-phosphate <=> L-3,4-Dihydroxybutan-2-one 4-phosphate. D-Ribulose 5-phosphate <=> L-3,4-Dihydroxybutan-2-one 4-phosphate + Formate (R07281, EC 4.1.99.12). Catalysed by 3,4-dihydroxy 2-butanone 4-phosphate synthase: ACLA_086390.
Step 6: 5-Amino-6-(1-D-ribitylamino)uracil + L-3,4-Dihydroxybutan-2-one 4-phosphate <=> 6,7-Dimethyl-8-(D-ribityl)lumazine. 5-Amino-6-(1-D-ribitylamino)uracil + L-3,4-Dihydroxybutan-2-one 4-phosphate <=> 6,7-Dimethyl-8-(D-ribityl)lumazine + 2 H2O + Orthophosphate (R04457, EC 2.5.1.78). Catalysed by 6,7-dimethyl-8-ribityllumazine synthase: ACLA_088120.
Step 7: 6,7-Dimethyl-8-(D-ribityl)lumazine <=> Riboflavin. 2 6,7-Dimethyl-8-(D-ribityl)lumazine <=> Riboflavin + 5-Amino-6-(1-D-ribitylamino)uracil (R00066, EC 2.5.1.9). Catalysed by riboflavin synthase: ACLA_028300.
Step 8: Riboflavin <=> FMN. ATP + Riboflavin <=> ADP + FMN (R00549, EC 2.7.1.26). Catalysed by riboflavin kinase: ACLA_068520.
Step 9: FMN <=> FAD. ATP + FMN <=> Diphosphate + FAD (R00161, EC 2.7.7.2). Catalysed by FAD synthetase: ACLA_084720.

[NAD biosynthesis, tryptophan => quinolinate => NAD (module M00912, partly present)]
Step 1: L-Tryptophan <=> L-Formylkynurenine. L-Tryptophan + Oxygen <=> L-Formylkynurenine (R00678, EC 1.13.11.52). Catalysed by indoleamine 2,3-dioxygenase: ACLA_041740, ACLA_049060, ACLA_065510.
Step 2: L-Formylkynurenine <=> L-Kynurenine. Reaction R01959. No gene is listed for this step.
Step 3: L-Kynurenine <=> 3-Hydroxy-L-kynurenine. L-Kynurenine + Oxygen + NADPH + H+ <=> 3-Hydroxy-L-kynurenine + NADP+ + H2O (R01960, EC 1.14.13.9). Catalysed by kynurenine 3-monooxygenase: ACLA_081480.
Step 4: 3-Hydroxy-L-kynurenine <=> 3-Hydroxyanthranilate. 3-Hydroxy-L-kynurenine + H2O <=> 3-Hydroxyanthranilate + L-Alanine (R02668, EC 3.7.1.3). Catalysed by kynureninase: ACLA_049070, ACLA_069390.
Step 5: 3-Hydroxyanthranilate <=> 2-Amino-3-carboxymuconate semialdehyde. 3-Hydroxyanthranilate + Oxygen <=> 2-Amino-3-carboxymuconate semialdehyde (R02665, EC 1.13.11.6). Catalysed by 3-hydroxyanthranilate 3,4-dioxygenase: ACLA_058050, ACLA_076350.
Step 6: 2-Amino-3-carboxymuconate semialdehyde <=> Quinolinate. Quinolinate + H2O <=> 2-Amino-3-carboxymuconate semialdehyde (R04293). Non-enzymatic.
Step 7: Quinolinate <=> Nicotinate D-ribonucleotide. Nicotinate D-ribonucleotide + Diphosphate + CO2 <=> Quinolinate + 5-Phospho-alpha-D-ribose 1-diphosphate (R03348, EC 2.4.2.19). Catalysed by nicotinate-nucleotide pyrophosphorylase (carboxylating): ACLA_033720.
Step 8: Nicotinate D-ribonucleotide <=> Deamino-NAD+. ATP + Nicotinate D-ribonucleotide <=> Diphosphate + Deamino-NAD+ (R03005, EC 2.7.7.1, 2.7.7.18). Catalysed by nicotinamide mononucleotide adenylyltransferase: ACLA_083540; nicotinamide-nucleotide adenylyltransferase: ACLA_046630.
Step 9: Deamino-NAD+ <=> NAD+. ATP + Deamino-NAD+ + L-Glutamine + H2O <=> AMP + Diphosphate + NAD+ + L-Glutamate (R00257, EC 6.3.5.1). Catalysed by NAD+ synthase (glutamine-hydrolysing): ACLA_001820.

[Tryptophan metabolism, tryptophan => kynurenine => 2-aminomuconate (module M00038, partly present)]
Step 1: L-Tryptophan <=> L-Formylkynurenine. Reaction R00678 (ACLA_041740, ACLA_049060, ACLA_065510), as in step 1 of module M00912.
Step 2: L-Formylkynurenine <=> L-Kynurenine. Reaction R01959. No gene is listed for this step.
Step 3: L-Kynurenine <=> 3-Hydroxy-L-kynurenine. Reaction R01960 (ACLA_081480), as in step 3 of module M00912.
Step 4: 3-Hydroxy-L-kynurenine <=> 3-Hydroxyanthranilate. Reaction R02668 (ACLA_049070, ACLA_069390), as in step 4 of module M00912.
Step 5: 3-Hydroxyanthranilate <=> 2-Amino-3-carboxymuconate semialdehyde. Reaction R02665 (ACLA_058050, ACLA_076350), as in step 5 of module M00912.
Step 6: 2-Amino-3-carboxymuconate semialdehyde <=> 2-Aminomuconate semialdehyde. 2-Amino-3-carboxymuconate semialdehyde <=> 2-Aminomuconate semialdehyde + CO2 (R04323, EC 4.1.1.45). Catalysed by aminocarboxymuconate-semialdehyde decarboxylase: ACLA_076340.
Step 7: 2-Aminomuconate semialdehyde <=> 2-Aminomuconate. 2-Aminomuconate semialdehyde + NAD+ + H2O <=> 2-Aminomuconate + H+ + NADH (R03889, EC 1.2.1.32). Catalysed by aminomuconate-semialdehyde dehydrogenase: ACLA_076360.

[Siroheme biosynthesis, glutamyl-tRNA => siroheme (module M00846, partly present)]
Step 1: L-Glutamyl-tRNA(Glu) <=> (S)-4-Amino-5-oxopentanoate. Reaction R04109. No gene is listed for this step.
Step 2: (S)-4-Amino-5-oxopentanoate <=> 5-Aminolevulinate. Reaction R02272. No gene is listed for this step.
Step 3: 5-Aminolevulinate <=> Porphobilinogen. Reaction R00036 (ACLA_026820), as in step 2 of module M00868.
Step 4: Porphobilinogen <=> Hydroxymethylbilane. Reaction R00084 (ACLA_014820, ACLA_061420), as in step 3 of module M00868.
Step 5: Hydroxymethylbilane <=> Uroporphyrinogen III. Reaction R03165 (ACLA_086050), as in step 4 of module M00868.
Step 6: Uroporphyrinogen III <=> Precorrin 2. 2 S-Adenosyl-L-methionine + Uroporphyrinogen III <=> 2 S-Adenosyl-L-homocysteine + Precorrin 2 (R03194, EC 2.1.1.107). Catalysed by uroporphyrin-III C-methyltransferase: ACLA_034560.
Step 7: Precorrin 2 <=> Sirohydrochlorin. Precorrin 2 + NAD+ <=> Sirohydrochlorin + NADH + H+ (R03947, EC 1.3.1.76). Catalysed by precorrin-2 dehydrogenase / sirohydrochlorin ferrochelatase: ACLA_007400.
Step 8: Sirohydrochlorin <=> Siroheme. Siroheme + 2 H+ <=> Fe2+ + Sirohydrochlorin (R02864, EC 4.99.1.4). Catalysed by precorrin-2 dehydrogenase / sirohydrochlorin ferrochelatase: ACLA_007400.

[Heme biosynthesis, bacteria, glutamyl-tRNA => coproporphyrin III => heme (module M00926, partly present)]
Step 1: L-Glutamyl-tRNA(Glu) <=> (S)-4-Amino-5-oxopentanoate. Reaction R04109. No gene is listed for this step.
Step 2: (S)-4-Amino-5-oxopentanoate <=> 5-Aminolevulinate. Reaction R02272. No gene is listed for this step.
Step 3: 5-Aminolevulinate <=> Porphobilinogen. Reaction R00036 (ACLA_026820), as in step 2 of module M00868.
Step 4: Porphobilinogen <=> Hydroxymethylbilane. Reaction R00084 (ACLA_014820, ACLA_061420), as in step 3 of module M00868.
Step 5: Hydroxymethylbilane <=> Uroporphyrinogen III. Reaction R03165 (ACLA_086050), as in step 4 of module M00868.
Step 6: Uroporphyrinogen III <=> Coproporphyrinogen III. Reaction R03197 (ACLA_029590), as in step 5 of module M00868.
Step 7: Coproporphyrinogen III <=> Coproporphyrin III. Coproporphyrinogen III + 3 Oxygen <=> Coproporphyrin III + 3 Hydrogen peroxide (R04178, EC 1.3.3.15). Catalysed by protoporphyrinogen/coproporphyrinogen III oxidase: ACLA_082230.
Step 8: Coproporphyrin III <=> Fe-coproporphyrin III. Fe-coproporphyrin III + 2 H+ <=> Coproporphyrin III + Fe2+ (R11329, EC 4.99.1.9). Catalysed by protoporphyrin/coproporphyrin ferrochelatase: ACLA_012760.
Step 9: Fe-coproporphyrin III <=> Heme. Reaction R11522. No gene is listed for this step.

[De novo pyrimidine biosynthesis, glutamine (+ PRPP) => UMP (module M00051, partly present)]
Step 1: L-Glutamine <=> Carbamoyl phosphate. 2 ATP + L-Glutamine + HCO3- + H2O <=> 2 ADP + Orthophosphate + L-Glutamate + Carbamoyl phosphate (R00575, EC 6.3.5.5). Catalysed by carbamoyl-phosphate synthase large subunit: ACLA_069100; carbamoyl-phosphate synthase small subunit: ACLA_010090; carbamoyl-phosphate synthase / aspartate carbamoyltransferase: ACLA_084980.
Step 2: Carbamoyl phosphate <=> N-Carbamoyl-L-aspartate. Carbamoyl phosphate + L-Aspartate <=> Orthophosphate + N-Carbamoyl-L-aspartate (R01397, EC 2.1.3.2). Catalysed by carbamoyl-phosphate synthase / aspartate carbamoyltransferase: ACLA_084980.
Step 3: N-Carbamoyl-L-aspartate <=> (S)-Dihydroorotate. (S)-Dihydroorotate + H2O <=> N-Carbamoyl-L-aspartate (R01993, EC 3.5.2.3). Catalysed by dihydroorotase: ACLA_044760.
Step 4: (S)-Dihydroorotate <=> Orotate. (S)-Dihydroorotate + Quinone <=> Orotate + Hydroquinone (R01868, EC 1.3.5.2). Catalysed by dihydroorotate dehydrogenase: ACLA_069980.
Step 5: Orotate + 5-Phospho-alpha-D-ribose 1-diphosphate <=> Orotidine 5'-phosphate. Orotidine 5'-phosphate + Diphosphate <=> Orotate + 5-Phospho-alpha-D-ribose 1-diphosphate (R01870, EC 2.4.2.10). Catalysed by orotate phosphoribosyltransferase: ACLA_070250.
Step 6: Orotidine 5'-phosphate <=> UMP. Reaction R00965. No gene is listed for this step.

[Pantothenate biosynthesis, valine/L-aspartate => pantothenate (module M00119, partly present)]
Step 1: L-Valine <=> 3-Methyl-2-oxobutanoic acid. Reaction R01214 (ACLA_032830, ACLA_045480, ACLA_061410, ACLA_069440, ACLA_093740), as in step 5 of module M00019.
Step 2: 3-Methyl-2-oxobutanoic acid <=> 2-Dehydropantoate. 5,10-Methylenetetrahydrofolate + 3-Methyl-2-oxobutanoic acid + H2O <=> Tetrahydrofolate + 2-Dehydropantoate (R01226, EC 2.1.2.11). Catalysed by 3-methyl-2-oxobutanoate hydroxymethyltransferase: ACLA_083220.
Step 3: 2-Dehydropantoate <=> (R)-Pantoate. (R)-Pantoate + NADP+ <=> 2-Dehydropantoate + NADPH + H+ (R02472, EC 1.1.1.169). Catalysed by 2-dehydropantoate 2-reductase: ACLA_034340, ACLA_052910.
Step 4: New starting compound: L-Aspartate <=> beta-Alanine. L-Aspartate <=> beta-Alanine + CO2 (R00489, EC 4.1.1.15). Catalysed by glutamate decarboxylase: ACLA_039040, ACLA_059420, ACLA_086780.
Step 5: (R)-Pantoate + beta-Alanine <=> Pantothenate. ATP + (R)-Pantoate + beta-Alanine <=> AMP + Diphosphate + Pantothenate (R02473, EC 6.3.2.1). Catalysed by pantoate--beta-alanine ligase: ACLA_014090.

[Purine degradation, xanthine => urea (module M00546, partly present)]
Step 1: Xanthine <=> Urate. Reaction R02103 (ACLA_050310), as in step 7 of module M00958. Alternatively: Reaction R02107 (ACLA_050310), as in step 7 of module M00958.
Step 2: Urate <=> 5-Hydroxyisourate. Urate + Oxygen + H2O <=> 5-Hydroxyisourate + Hydrogen peroxide (R02106, EC 1.7.3.3). Catalysed by urate oxidase: ACLA_069530.
Step 3: 5-Hydroxyisourate <=> 5-Hydroxy-2-oxo-4-ureido-2,5-dihydro-1H-imidazole-5-carboxylate. 5-Hydroxyisourate + H2O <=> 5-Hydroxy-2-oxo-4-ureido-2,5-dihydro-1H-imidazole-5-carboxylate (R06601, EC 3.5.2.17). Catalysed by 5-hydroxyisourate hydrolase: ACLA_039230.
Step 4: 5-Hydroxy-2-oxo-4-ureido-2,5-dihydro-1H-imidazole-5-carboxylate <=> (S)-Allantoin. Reaction R06604. No gene is listed for this step.
Step 5: (S)-Allantoin <=> Allantoate. (S)-Allantoin + H2O <=> Allantoate (R02425, EC 3.5.2.5). Catalysed by allantoinase: ACLA_092570.
Step 6: Allantoate <=> Urea. Reaction R02422. No gene is listed for this step.

[Pantothenate biosynthesis, 2-oxoisovalerate/spermine => pantothenate (module M00913, partly present)]
Step 1: 3-Methyl-2-oxobutanoic acid <=> 2-Dehydropantoate. Reaction R01226 (ACLA_083220), as in step 2 of module M00119.
Step 2: 2-Dehydropantoate <=> (R)-Pantoate. Reaction R02472 (ACLA_034340, ACLA_052910), as in step 3 of module M00119.
Step 3: New starting compound: Spermine <=> 3-Aminopropanal. Spermine + Oxygen + H2O <=> Spermidine + 3-Aminopropanal + Hydrogen peroxide (R09076, EC 1.5.3.16). Catalysed by polyamine oxidase: ACLA_013020, ACLA_097050.
Step 4: 3-Aminopropanal <=> beta-Alanine. 3-Aminopropanal + NAD+ + H2O <=> beta-Alanine + NADH + H+ (R00904, EC 1.2.1.3). Catalysed by aldehyde dehydrogenase (NAD+): ACLA_043350, ACLA_047970, ACLA_066620, ACLA_085090, ACLA_094130.
Step 5: (R)-Pantoate + beta-Alanine <=> Pantothenate. Reaction R02473 (ACLA_014090), as in step 5 of module M00119.

[Coenzyme A biosynthesis, pantothenate => CoA (module M00120, partly present)]
Step 1: Pantothenate <=> D-4'-Phosphopantothenate. ATP + Pantothenate <=> ADP + D-4'-Phosphopantothenate (R03018, EC 2.7.1.33). Catalysed by type II pantothenate kinase: ACLA_035130.
Step 2: D-4'-Phosphopantothenate <=> (R)-4'-Phosphopantothenoyl-L-cysteine. ATP + D-4'-Phosphopantothenate + L-Cysteine <=> AMP + Diphosphate + (R)-4'-Phosphopantothenoyl-L-cysteine (R04230, EC 6.3.2.51). Catalysed by phosphopantothenate---cysteine ligase (ATP): ACLA_035170.
Step 3: (R)-4'-Phosphopantothenoyl-L-cysteine <=> Pantetheine 4'-phosphate. (R)-4'-Phosphopantothenoyl-L-cysteine <=> Pantetheine 4'-phosphate + CO2 (R03269, EC 4.1.1.36). Catalysed by phosphopantothenoylcysteine decarboxylase: ACLA_045240.
Step 4: Pantetheine 4'-phosphate <=> Dephospho-CoA. Reaction R03035. No gene is listed for this step.
Step 5: Dephospho-CoA <=> CoA. ATP + Dephospho-CoA <=> ADP + CoA (R00130, EC 2.7.1.24). Catalysed by dephospho-CoA kinase: ACLA_003210.

[beta-Oxidation, peroxisome, VLCFA (module M00861, partly present)]
Step 1: (6Z,9Z,12Z,15Z,18Z,21Z)-Tetracosahexaenoyl-CoA => (2E,6Z,9Z,12Z,15Z,18Z,21Z)-Tetracosaheptaenoyl-CoA. (6Z,9Z,12Z,15Z,18Z,21Z)-Tetracosahexaenoyl-CoA + Oxygen <=> (2E,6Z,9Z,12Z,15Z,18Z,21Z)-Tetracosaheptaenoyl-CoA + Hydrogen peroxide (R07934, EC 1.3.3.6). Catalysed by acyl-CoA oxidase: ACLA_007790, ACLA_094690.
Step 2: (2E,6Z,9Z,12Z,15Z,18Z,21Z)-Tetracosaheptaenoyl-CoA => (3R,6Z,9Z,12Z,15Z,18Z,21Z)-3-Hydroxytetracosahexaenoyl-CoA. Reaction R07935. No gene is listed for this step.
Step 3: (3R,6Z,9Z,12Z,15Z,18Z,21Z)-3-Hydroxytetracosahexaenoyl-CoA => (6Z,9Z,12Z,15Z,18Z,21Z)-3-Oxotetracosahexaenoyl-CoA. Reaction R07936. No gene is listed for this step.
Step 4: (6Z,9Z,12Z,15Z,18Z,21Z)-3-Oxotetracosahexaenoyl-CoA => (4Z,7Z,10Z,13Z,16Z,19Z)-Docosahexaenoyl-CoA. (4Z,7Z,10Z,13Z,16Z,19Z)-Docosahexaenoyl-CoA + Acetyl-CoA <=> CoA + (6Z,9Z,12Z,15Z,18Z,21Z)-3-Oxotetracosahexaenoyl-CoA (R07937, EC 2.3.1.16, 2.3.1.176). Catalysed by acetyl-CoA acyltransferase 1: ACLA_005780, ACLA_022810, ACLA_050080, ACLA_070310; sterol carrier protein 2: ACLA_045690.
Step 5: New starting compound: (6Z,9Z,12Z,15Z,18Z)-Tetracosapentaenoyl-CoA => (2E,6Z,9Z,12Z,15Z,18Z)-Tetracosahexaenoyl-CoA. (6Z,9Z,12Z,15Z,18Z)-Tetracosapentaenoyl-CoA + Oxygen <=> (2E,6Z,9Z,12Z,15Z,18Z)-Tetracosahexaenoyl-CoA + Hydrogen peroxide (R07950, EC 1.3.3.6). Catalysed by acyl-CoA oxidase: ACLA_007790, ACLA_094690.
Step 6: (2E,6Z,9Z,12Z,15Z,18Z)-Tetracosahexaenoyl-CoA => (3R,6Z,9Z,12Z,15Z,18Z)-3-Hydroxytetracosapentaenoyl-CoA. Reaction R07951. No gene is listed for this step.
Step 7: (3R,6Z,9Z,12Z,15Z,18Z)-3-Hydroxytetracosapentaenoyl-CoA => (6Z,9Z,12Z,15Z,18Z)-3-Oxotetracosapentaenoyl-CoA. Reaction R07952. No gene is listed for this step.
Step 8: (6Z,9Z,12Z,15Z,18Z)-3-Oxotetracosapentaenoyl-CoA => (4Z,7Z,10Z,13Z,16Z)-Docosapentaenoyl-CoA. (4Z,7Z,10Z,13Z,16Z)-Docosapentaenoyl-CoA + Acetyl-CoA <=> CoA + (6Z,9Z,12Z,15Z,18Z)-3-Oxotetracosapentaenoyl-CoA (R07953, EC 2.3.1.16, 2.3.1.176). Catalysed by acetyl-CoA acyltransferase 1: ACLA_005780, ACLA_022810, ACLA_050080, ACLA_070310; sterol carrier protein 2: ACLA_045690.

[Molybdenum cofactor biosynthesis, GTP => molybdenum cofactor (module M00880, partly present)]
Step 1: GTP <=> (8S)-3',8-Cyclo-7,8-dihydroguanosine 5'-triphosphate. GTP + S-Adenosyl-L-methionine + Reduced acceptor <=> (8S)-3',8-Cyclo-7,8-dihydroguanosine 5'-triphosphate + 5'-Deoxyadenosine + L-Methionine + Acceptor (R09394, EC 4.1.99.22). Catalysed by GTP 3',8-cyclase: ACLA_019200.
Step 2: (8S)-3',8-Cyclo-7,8-dihydroguanosine 5'-triphosphate <=> Precursor Z. Reaction R11372. No gene is listed for this step.
Step 3: Precursor Z <=> Molybdopterin. Precursor Z + 2 Thiocarboxy-[sulfur-carrier protein] <=> Molybdopterin + 2 Sulfur-carrier protein (R09395, EC 2.8.1.12). Catalysed by molybdopterin synthase catalytic subunit: ACLA_035560.
Step 4: Molybdopterin <=> Adenylated molybdopterin. ATP + Molybdopterin <=> Diphosphate + Adenylated molybdopterin (R09726, EC 2.7.7.75). Catalysed by gephyrin: ACLA_074490.
Step 5: Adenylated molybdopterin <=> Molybdoenzyme molybdenum cofactor. Adenylated molybdopterin + Molybdate <=> Molybdoenzyme molybdenum cofactor + AMP + H2O (R09735, EC 2.10.1.1). Catalysed by gephyrin: ACLA_074490.

[Guanine ribonucleotide degradation, GMP => Urate (module M00959, partly present)]
Step 1: GMP <=> Guanosine. Reaction R01227. No gene is listed for this step.
Step 2: Guanosine <=> Guanine. Guanosine + Orthophosphate <=> Guanine + alpha-D-Ribose 1-phosphate (R02147, EC 2.4.2.1). Catalysed by purine-nucleoside phosphorylase: ACLA_095230.
Step 3: Guanine <=> Xanthine. Guanine + H2O <=> Xanthine + Ammonia (R01676, EC 3.5.4.3). Catalysed by guanine deaminase: ACLA_054670, ACLA_083940.
Step 4: Xanthine <=> Urate. Reaction R02103 (ACLA_050310), as in step 7 of module M00958. Alternatively: Reaction R02107 (ACLA_050310), as in step 7 of module M00958.

[Inositol phosphate metabolism, PI=> PIP2 => Ins(1,4,5)P3 => Ins(1,3,4,5)P4 (module M00130, partly present)]
Step 1: 1-Phosphatidyl-D-myo-inositol <=> 1-Phosphatidyl-1D-myo-inositol 4-phosphate. ATP + 1-Phosphatidyl-D-myo-inositol <=> ADP + 1-Phosphatidyl-1D-myo-inositol 4-phosphate (R03361, EC 2.7.1.67). Catalysed by phosphatidylinositol 4-kinase A: ACLA_005440; phosphatidylinositol 4-kinase type 2: ACLA_072180.
Step 2: 1-Phosphatidyl-1D-myo-inositol 4-phosphate <=> 1-Phosphatidyl-D-myo-inositol 4,5-bisphosphate. ATP + 1-Phosphatidyl-1D-myo-inositol 4-phosphate <=> ADP + 1-Phosphatidyl-D-myo-inositol 4,5-bisphosphate (R03469, EC 2.7.1.68). Catalysed by 1-phosphatidylinositol-4-phosphate 5-kinase: ACLA_034040.
Step 3: 1-Phosphatidyl-D-myo-inositol 4,5-bisphosphate <=> D-myo-Inositol 1,4,5-trisphosphate. 1-Phosphatidyl-D-myo-inositol 4,5-bisphosphate + H2O <=> D-myo-Inositol 1,4,5-trisphosphate + 1,2-Diacyl-sn-glycerol (R03435, EC 3.1.4.11). Catalysed by phosphatidylinositol phospholipase C, delta: ACLA_022180.
Step 4: D-myo-Inositol 1,4,5-trisphosphate <=> 1D-myo-Inositol 1,3,4,5-tetrakisphosphate. Reaction R03433. No gene is listed for this step.

[Paspaline biosynthesis, geranylgeranyl-PP + indoleglycerol phosphate => paspaline (module M00661, partly present)]
Step 1: Geranylgeranyl diphosphate + Indoleglycerol phosphate <=> 3-Geranylgeranylindole. Geranylgeranyl diphosphate + Indoleglycerol phosphate <=> 3-Geranylgeranylindole + D-Glyceraldehyde 3-phosphate + Diphosphate (R10349). Catalysed by geranylgeranyldiphosphate transferase: ACLA_008500.
Step 2: 3-Geranylgeranylindole <=> 10,11-Epoxy-3-geranylgeranylindole. 3-Geranylgeranylindole + Oxygen + NADPH + H+ <=> 10,11-Epoxy-3-geranylgeranylindole + NADP+ + H2O (R10350, EC 1.14.13.-). Catalysed by FAD dependent monooxygenase: ACLA_008510.
Step 3: 10,11-Epoxy-3-geranylgeranylindole <=> Emindole SB. Reaction R10352. No gene is listed for this step.
Step 4: Emindole SB <=> 14,15-Epoxyemindole SB. Emindole SB + Oxygen + NADPH + H+ <=> 14,15-Epoxyemindole SB + NADP+ + H2O (R10351, EC 1.14.13.-). Catalysed by FAD dependent monooxygenase: ACLA_008510.
Step 5: 14,15-Epoxyemindole SB <=> Paspaline. Reaction R10353. No gene is listed for this step.

[Betaine degradation, bacteria, betaine => pyruvate (module M00975, partly present)]
Step 1: Betaine <=> N,N-Dimethylglycine. Reaction R13016. No gene is listed for this step.
Step 2: N,N-Dimethylglycine <=> Sarcosine. Reaction R01564 or R01565 or R13028. No gene is listed for this step.
Step 3: Sarcosine <=> Glycine. Sarcosine + H2O + Oxygen <=> Glycine + Formaldehyde + Hydrogen peroxide (R00610, EC 1.5.3.1). Catalysed by sarcosine oxidase / L-pipecolate oxidase: ACLA_003390, ACLA_037990, ACLA_044330, ACLA_092790.
Step 4: Glycine <=> L-Serine. Reaction R00945 (ACLA_037240, ACLA_079780), as in step 1 of module M00141.
Step 5: L-Serine <=> Pyruvate. L-Serine <=> Pyruvate + Ammonia (R00220, EC 4.3.1.17, 4.3.1.19). Catalysed by threonine dehydratase: ACLA_041930, ACLA_047500; L-serine/L-threonine ammonia-lyase: ACLA_028470, ACLA_047180.

[Proline metabolism (module M00972, partly present)]
Step 1: L-Ornithine <=> L-Glutamate 5-semialdehyde. L-Ornithine + 2-Oxoglutarate <=> L-Glutamate 5-semialdehyde + L-Glutamate (R00667, EC 2.6.1.13). Catalysed by ornithine--oxo-acid transaminase: ACLA_048510.
Step 2: L-Glutamate 5-semialdehyde <=> (S)-1-Pyrroline-5-carboxylate. L-Glutamate 5-semialdehyde <=> (S)-1-Pyrroline-5-carboxylate + H2O (R03314). Non-enzymatic.
Step 3: (S)-1-Pyrroline-5-carboxylate <=> L-Proline. L-Proline + NAD+ <=> (S)-1-Pyrroline-5-carboxylate + NADH + H+ (R01248, EC 1.5.1.2). Catalysed by pyrroline-5-carboxylate reductase: ACLA_017460. Alternatively: Reaction R01251 (ACLA_017460), as in step 4 of module M00015.
Step 4: L-Proline <=> (S)-1-Pyrroline-5-carboxylate. Reaction R01253. No gene is listed for this step.

[GPI-anchor remodeling (module M00983, partly present)]
Step 1: C22970 <=> C22971. C22970 + H2O <=> C22971 + Hexadecanoic acid (R13398, EC 3.-.-.-). Catalysed by GPI inositol-deacylase: ACLA_007230.
Step 2: C22971 <=> C22963. C22971 + H2O <=> C22963 + Ethanolamine phosphate (R13399, EC 3.1.-.-). Catalysed by ethanolamine phosphate phosphodiesterase: ACLA_072930, ACLA_091160.
Step 3: C22963 <=> C22964. C22963 + H2O <=> C22964 + Unsaturated fatty acid (R13394, EC 3.1.1.-). Catalysed by post-GPI attachment to proteins factor 3: ACLA_028260.
Step 4: C22964 <=> C22965. Reaction R13396. No gene is listed for this step.

[Catecholamine biosynthesis, tyrosine => dopamine => noradrenaline => adrenaline (module M00042, partly present)]
Step 1: L-Tyrosine <=> 3,4-Dihydroxy-L-phenylalanine. L-Tyrosine + Oxygen <=> 3,4-Dihydroxy-L-phenylalanine + H2O (R00731, EC 1.14.18.1). Catalysed by tyrosinase: ACLA_008160, ACLA_052770, ACLA_059670, ACLA_063650.
Step 2: 3,4-Dihydroxy-L-phenylalanine <=> Dopamine. 3,4-Dihydroxy-L-phenylalanine <=> Dopamine + CO2 (R02080, EC 4.1.1.28). Catalysed by aromatic-L-amino-acid/L-tryptophan decarboxylase: ACLA_062170.
Step 3: Dopamine <=> L-Noradrenaline. Reaction R02535. No gene is listed for this step.
Step 4: L-Noradrenaline <=> L-Adrenaline. Reaction R02533. No gene is listed for this step.

[Pectin degradation (module M00081, partly present)]
Step 1: Pectin <=> Pectate. Reaction R02362. No gene is listed for this step.
Step 2: Pectate <=> Digalacturonate. Pectate + H2O <=> Digalacturonate + Pectate (R02360, EC 3.2.1.15). Catalysed by polygalacturonase: ACLA_052860.
Step 3: Digalacturonate <=> D-Galacturonate. Digalacturonate + H2O <=> 2 D-Galacturonate (R07413, EC 3.2.1.67). Catalysed by galacturan 1,4-alpha-galacturonidase: ACLA_043100.

[Phosphatidylcholine (PC) biosynthesis, choline => PC (module M00090, partly present)]
Step 1: Choline <=> Choline phosphate. ATP + Choline <=> ADP + Choline phosphate (R01021, EC 2.7.1.32). Catalysed by choline kinase: ACLA_019410.
Step 2: Choline phosphate <=> CDP-choline. CTP + Choline phosphate <=> Diphosphate + CDP-choline (R01890, EC 2.7.7.15). Catalysed by choline-phosphate cytidylyltransferase: ACLA_026180.
Step 3: CDP-choline <=> Phosphatidylcholine. Reaction R01321. No gene is listed for this step.

[Neurosporaxanthin biosynthesis, fungi, lycopene => neurosporaxanthin (module M01042, partly present)]
Step 1: Lycopene <=> 3,4-Dehydrolycopene. Reaction R07518. No gene is listed for this step.
Step 2: 3,4-Dehydrolycopene <=> Torulene. Reaction R10508. No gene is listed for this step.
Step 3: Torulene <=> 4'-Apo-beta,psi-caroten-4'-al. Torulene + Oxygen <=> 4'-Apo-beta,psi-caroten-4'-al + 3-Methyl-2-butenal (R09782, EC 1.13.11.59). Catalysed by torulene dioxygenase: ACLA_073070.
Step 4: 4'-Apo-beta,psi-caroten-4'-al <=> Neurosporaxanthin. 4'-Apo-beta,psi-caroten-4'-al + NAD+ + H2O <=> Neurosporaxanthin + NADH + H+ (R09783, EC 1.2.1.82). Catalysed by beta-apo-4'-carotenal oxygenase: ACLA_052470.

[Further reactions]
- (25R)-3alpha,7alpha,12alpha-Trihydroxy-5beta-cholestan-26-oyl-CoA <=> (25S)-3alpha,7alpha,12alpha-Trihydroxy-5beta-cholestan-26-oyl-CoA (R08734, EC 5.1.99.4). Catalysed by alpha-methylacyl-CoA racemase: ACLA_001420.
- 3alpha,7alpha,12alpha-Trihydroxy-5beta-24-oxocholestanoyl-CoA <=> Choloyl-CoA. Propanoyl-CoA + Choloyl-CoA <=> CoA + 3alpha,7alpha,12alpha-Trihydroxy-5beta-24-oxocholestanoyl-CoA (R03719, EC 2.3.1.176). Catalysed by sterol carrier protein 2: ACLA_045690.
- (25R)-3alpha,7alpha-Dihydroxy-5beta-cholestanoyl-CoA <=> (25S)-3alpha,7alpha-Dihydroxy-5beta-cholestanoyl-CoA (R08739, EC 5.1.99.4). Catalysed by alpha-methylacyl-CoA racemase: ACLA_001420.
- 3alpha,7alpha-Dihydroxy-5beta-24-oxocholestanoyl-CoA <=> Chenodeoxycholoyl-CoA. Propanoyl-CoA + Chenodeoxycholoyl-CoA <=> CoA + 3alpha,7alpha-Dihydroxy-5beta-24-oxocholestanoyl-CoA (R04811, EC 2.3.1.176). Catalysed by sterol carrier protein 2: ACLA_045690.
- trans-Hex-2-enoyl-CoA <=> Hexanoyl-CoA. trans-Hex-2-enoyl-CoA + NADPH + H+ <=> Hexanoyl-CoA + NADP+ (R06985, EC 1.3.1.38). Catalysed by mitochondrial enoyl-[acyl-carrier protein] reductase / trans-2-enoyl-CoA reductase: ACLA_060640.
- trans-Oct-2-enoyl-CoA <=> Octanoyl-CoA. Octanoyl-CoA + NADP+ <=> trans-Oct-2-enoyl-CoA + NADPH + H+ (R03776, EC 1.3.1.38). Catalysed by mitochondrial enoyl-[acyl-carrier protein] reductase / trans-2-enoyl-CoA reductase: ACLA_060640.
- trans-Dec-2-enoyl-CoA <=> Decanoyl-CoA. Decanoyl-CoA + NADP+ <=> trans-Dec-2-enoyl-CoA + NADPH + H+ (R04753, EC 1.3.1.38). Catalysed by mitochondrial enoyl-[acyl-carrier protein] reductase / trans-2-enoyl-CoA reductase: ACLA_060640.
- 2-trans-Dodecenoyl-CoA <=> Lauroyl-CoA. Lauroyl-CoA + NADP+ <=> 2-trans-Dodecenoyl-CoA + NADPH + H+ (R03856, EC 1.3.1.38). Catalysed by mitochondrial enoyl-[acyl-carrier protein] reductase / trans-2-enoyl-CoA reductase: ACLA_060640.
- trans-Tetradec-2-enoyl-CoA <=> Tetradecanoyl-CoA. Tetradecanoyl-CoA + NADP+ <=> trans-Tetradec-2-enoyl-CoA + NADPH + H+ (R03989, EC 1.3.1.38). Catalysed by mitochondrial enoyl-[acyl-carrier protein] reductase / trans-2-enoyl-CoA reductase: ACLA_060640.
- trans-Hexadec-2-enoyl-CoA <=> Palmitoyl-CoA. Palmitoyl-CoA + NADP+ <=> trans-Hexadec-2-enoyl-CoA + NADPH + H+ (R01278, EC 1.3.1.38). Catalysed by mitochondrial enoyl-[acyl-carrier protein] reductase / trans-2-enoyl-CoA reductase: ACLA_060640.
- Cycloartenol <=> 24-Methylidenecycloartanol. Cycloartenol + S-Adenosyl-L-methionine <=> 24-Methylidenecycloartanol + S-Adenosyl-L-homocysteine (R07481, EC 2.1.1.41). Catalysed by sterol 24-C-methyltransferase: ACLA_048560, ACLA_054780.
- Obtusifoliol <=> 4alpha-Methyl-5alpha-ergosta-8,14,24(28)-trien-3beta-ol. Obtusifoliol + 3 [Reduced NADPH---hemoprotein reductase] + 3 Oxygen <=> 4alpha-Methyl-5alpha-ergosta-8,14,24(28)-trien-3beta-ol + Formate + 3 [Oxidized NADPH---hemoprotein reductase] + 4 H2O (R05731, EC 1.14.14.154). Catalysed by sterol 14alpha-demethylase: ACLA_005420, ACLA_046180.
- 4alpha-Methyl-5alpha-ergosta-8,14,24(28)-trien-3beta-ol <=> 4alpha-Methylfecosterol. 4alpha-Methyl-5alpha-ergosta-8,14,24(28)-trien-3beta-ol + NADPH + H+ <=> 4alpha-Methylfecosterol + NADP+ (R07483, EC 1.3.1.70). Catalysed by Delta14-sterol reductase: ACLA_028880, ACLA_053310.
- 4alpha-Methylfecosterol <=> 24-Methylenelophenol (R07484, EC 5.3.3.5). Catalysed by cholestenol Delta-isomerase: ACLA_020260.
- Delta7-Avenasterol <=> 5-Dehydroavenasterol. Delta7-Avenasterol + 2 Ferrocytochrome b5 + Oxygen + 2 H+ <=> 5-Dehydroavenasterol + 2 Ferricytochrome b5 + 2 H2O (R07486, EC 1.14.19.20). Catalysed by Delta7-sterol 5-desaturase: ACLA_020750, ACLA_095400.
- 5-Dehydroavenasterol <=> Isofucosterol (R07487, EC 1.3.1.21). Catalysed by 7-dehydrocholesterol reductase: ACLA_053300.
- 5-Dehydroepisterol <=> 24-Methylenecholesterol (R07492, EC 1.3.1.21). Catalysed by 7-dehydrocholesterol reductase: ACLA_053300.
- 3-Oxopropanoate <=> 3-Hydroxypropanoate. 3-Hydroxypropanoate + NADP+ <=> 3-Oxopropanoate + NADPH + H+ (R09289, EC 1.1.1.-). Catalysed by 3-hydroxy acid dehydrogenase / malonic semialdehyde reductase: ACLA_014280.
- (3S)-Citramalyl-CoA <=> Acetyl-CoA + Pyruvate (R00237, EC 4.1.3.25). Catalysed by (S)-citramalyl-CoA lyase: ACLA_052030.
- OPC8-CoA <=> trans-2-Enoyl-OPC8-CoA. OPC8-CoA + FAD <=> trans-2-Enoyl-OPC8-CoA + FADH2 (R07888, EC 1.3.3.6). Catalysed by acyl-CoA oxidase: ACLA_007790, ACLA_094690.
- 3-Oxo-OPC8-CoA <=> OPC6-CoA. OPC6-CoA + Acetyl-CoA <=> CoA + 3-Oxo-OPC8-CoA (R07891, EC 2.3.1.16). Catalysed by acetyl-CoA acyltransferase 1: ACLA_005780, ACLA_022810, ACLA_050080, ACLA_070310.
- OPC6-CoA <=> trans-2-Enoyl-OPC6-CoA. OPC6-CoA + FAD <=> trans-2-Enoyl-OPC6-CoA + FADH2 (R07892, EC 1.3.3.6). Catalysed by acyl-CoA oxidase: ACLA_007790, ACLA_094690.
- 3-Oxo-OPC6-CoA <=> OPC4-CoA. OPC4-CoA + Acetyl-CoA <=> CoA + 3-Oxo-OPC6-CoA (R07895, EC 2.3.1.16). Catalysed by acetyl-CoA acyltransferase 1: ACLA_005780, ACLA_022810, ACLA_050080, ACLA_070310.
- OPC4-CoA <=> trans-2-Enoyl-OPC4-CoA. OPC4-CoA + FAD <=> trans-2-Enoyl-OPC4-CoA + FADH2 (R07896, EC 1.3.3.6). Catalysed by acyl-CoA oxidase: ACLA_007790, ACLA_094690.
- 3-Oxo-OPC4-CoA <=> (+)-7-Isojasmonic acid CoA. (+)-7-Isojasmonic acid CoA + Acetyl-CoA <=> CoA + 3-Oxo-OPC4-CoA (R07899, EC 2.3.1.16). Catalysed by acetyl-CoA acyltransferase 1: ACLA_005780, ACLA_022810, ACLA_050080, ACLA_070310.
- L-Phenylalanine <=> trans-Cinnamate. L-Phenylalanine <=> trans-Cinnamate + Ammonia (R00697, EC 4.3.1.24). Catalysed by phenylalanine ammonia-lyase: ACLA_080920.
- 4-Coumarate <=> p-Coumaroyl-CoA. ATP + 4-Coumarate + CoA <=> AMP + Diphosphate + p-Coumaroyl-CoA (R01616, EC 6.2.1.12). Catalysed by 4-coumarate--CoA ligase: ACLA_022360, ACLA_069190.
